Methionine and cysteine metabolism in Klebsiella pneumoniae UHKPC27
Subsystem of AGORA2 Klebsiella pneumoniae UHKPC27, a genome-scale metabolic model of Klebsiella pneumoniae UHKPC27, version 2.01. It holds 36 reactions and 57 genes.
Reactions are grouped by the subsystem they have in other AGORA2 strains.

1. 2-Hydroxy-3-keto-5-methylthiopentenyl-1-phosphate isomerase, EC 5.3.2.5
   2-Hydroxy-3-keto-5-methylthiopentenyl-1-phosphate -> 2,3-diketo-5-methylthio-1-phosphopentane  (cytoplasm)
   Genes: HK58_RS17820
   MetaNetX MNXR20759

2. Acireductone Synthase (Homo Sapiens)
   2,3-diketo-5-methylthio-1-phosphopentane + Water -> 1,2-Dihydroxy-5-(Methylthio)Pent-1-En-3-One + proton + hydrogenphosphate  (cytoplasm)
   Genes: HK58_RS17820
   MetaNetX MNXR71471

3. Acireductone Dixoygenase 1 (Homo Sapiens)
   1,2-Dihydroxy-5-(Methylthio)Pent-1-En-3-One + O2 -> 2-keto-4-methylthiobutyrate + Formate + proton  (cytoplasm)
   Genes: HK58_RS17815 or WP_002894357.1
   MetaNetX MNXR81721

4. 2-keto-4-methylthiobutyrate transamination, EC 2.6.1.5, 2.6.1.57
   2-keto-4-methylthiobutyrate + L-glutamate -> 2-Oxoglutarate + L-methionine  (cytoplasm)
   Genes: HK58_RS17825
   KEGG R07396; MetaNetX MNXR95923

5. Cysteine Transaminase, EC 2.6.1.1, 2.6.1.3
   2-Oxoglutarate + L-cysteine <-> L-glutamate + 3-mercaptopyruvate  (cytoplasm)
   Genes: WP_002883310.1
   KEGG R00896; MetaNetX MNXR96990

6. 3-Mercaptopyruvate:Cyanide Sulfurtransferase, EC 2.8.1.2
   3-mercaptopyruvate + Sulfite -> Pyruvate + thiosulfate(2-)  (cytoplasm)
   Genes: WP_002895580.1 or HK58_RS01055
   Rhea 21743; KEGG R03105

7. 3-sulfolactate bisulfite-lyase
   3-Sulfolactate <-> proton + Pyruvate + Sulfite  (cytoplasm)
   Genes: WP_002907764.1 or HK58_RS18565

8. cysteine synthase (Thiosulfate), EC 2.5.1.47
   O-Acetyl-L-serine + Reduced thioredoxin + thiosulfate(2-) <-> Acetate + L-cysteine + proton + Sulfite + Oxidized thioredoxin  (cytoplasm)
   Genes: WP_002891871.1 or HK58_RS08405
   MetaNetX MNXR82091

9. Cysteine Desulfhydrase, EC 4.4.1.1
   L-cysteine + Water -> Hydrogen sulfide + Ammonium + Pyruvate  (cytoplasm)
   Genes: HK58_RS22535 or WP_004149836.1 or WP_002882943.1 or HK58_RS22625 or WP_004150915.1
   MetaNetX MNXR82085

10. cysteine synthase, EC 2.5.1.47
   O-Acetyl-L-serine + Hydrogen sulfide -> Acetate + L-cysteine + proton  (cytoplasm)
   Genes: 1284813.3.145_7.peg or 1284813.3.3725_7.peg or 1284813.3.3733_5.peg or 1284813.3.889_8.peg
   MetaNetX MNXR30965

11. O-Acetyl-L-homoserine succinate-lyase (adding cysteine), EC 2.5.1.48
   O-Acetyl-L-homoserine + L-cysteine -> Acetate + L-cystathionine + proton  (cytoplasm)
   Genes: 1284813.3.3282.peg
   MetaNetX MNXR79604

12. Cystathionine G-Lyase, EC 4.4.1.1
   L-cystathionine + Water -> 2-Oxobutanoate + L-cysteine + Ammonium  (cytoplasm)
   Genes: HK58_RS22535
   Rhea 14008; KEGG R01001; MetaNetX MNXR97012

13. O-succinylhomoserine lyase (elimination), reversible, EC 4.2.99.9
   Water + O-Succinyl-L-homoserine <-> 2-Oxobutanoate + proton + Ammonium + Succinate  (cytoplasm)
   Genes: HK58_RS10640
   MetaNetX MNXR84197

14. O-succinylhomoserine lyase reversible, EC 4.2.99.9
   L-cysteine + O-Succinyl-L-homoserine <-> L-cystathionine + proton + Succinate  (cytoplasm)
   Genes: HK58_RS10640
   MetaNetX MNXR15065

15. cystathionine b-lyase, EC 4.4.1.8
   L-cystathionine + Water -> L-homocysteine + Ammonium + Pyruvate  (cytoplasm)
   Genes: WP_002882943.1 or HK58_RS22625 or WP_004150915.1 or WP_004149836.1
   MetaNetX MNXR93712

16. Adenosylhomocysteinase, EC 3.3.1.1
   S-Adenosyl-L-homocysteine + Water <-> Adenosine + L-homocysteine  (cytoplasm)
   Genes: WP_004151492.1 or HK58_RS19875 or WP_002890202.1 or HK58_RS25710 or WP_002893884.1
   MetaNetX MNXR578

17. Cystathionine Beta-Synthase, EC 4.2.1.22
   L-homocysteine + L-serine -> L-cystathionine + Water  (cytoplasm)
   Genes: 1284813.3.145_7.peg or 1284813.3.3725_7.peg or 1284813.3.3733_5.peg or 1284813.3.889_8.peg
   Rhea 10115; KEGG R01290; MetaNetX MNXR97019

18. homocysteine S-methyltransferase, EC 2.1.1.10
   S-Adenosyl-L-methionine + L-homocysteine -> S-Adenosyl-L-homocysteine + proton + L-methionine  (cytoplasm)
   Genes: 1284813.3.248.peg
   MetaNetX MNXR2929

19. Methyltransferase, EC 2.1.1.-
   5 Methyltetrahydropteroyltri L glutamate + S-Adenosyl-L-homocysteine + proton <-> S-Adenosyl-L-methionine + Tetrahydropteroyltri L glutamate  (cytoplasm)
   Genes: HK58_RS13645 or HK58_RS06590 or WP_002909005.1
   MetaNetX MNXR29256

20. S-adenosyl-L-methionine:(S)-coclaurine-N-methyltransferase
   S-Adenosyl-L-methionine + (S)-Coclaurine <-> S-Adenosyl-L-homocysteine + proton + (S)-N-Methylcoclaurine  (cytoplasm)
   Genes: WP_004151628.1 or HK58_RS00920

21. S-adenosylhomocysteine nucleosidase reversible, EC 3.2.2.9
   S-Adenosyl-L-homocysteine + Water <-> Adenine + S-Ribosyl-L-homocysteine  (cytoplasm)
   Genes: HK58_RS09400 and HK58_RS09400
   MetaNetX MNXR579

22. S-ribosylhomocysteine cleavage enzyme, EC 4.4.1.21
   S-Ribosyl-L-homocysteine -> 4,5-dihydroxy-2,3-pentanedione + L-homocysteine  (cytoplasm)
   Genes: HK58_RS14675 or WP_002914351.1
   MetaNetX MNXR4623

23. Homocysteine Methyltransferase, EC 2.1.1.10
   L-homocysteine + S-Methyl-L-methionine -> proton + 2 L-methionine  (cytoplasm)
   Genes: HK58_RS25670 or WP_004144601.1
   MetaNetX MNXR2930

24. Methionine Adenosyltransferase, EC 2.5.1.6
   ATP + Water + L-methionine -> S-Adenosyl-L-methionine + hydrogenphosphate + Diphosphate  (cytoplasm)
   Genes: HK58_RS07520
   Rhea 21083; KEGG R00177; MetaNetX MNXR101407

25. S-adenosyl-L-methionine:S-adenosyl-L-methionine 3-amino-3-carboxypropyltransferase
   3 S-Adenosyl-L-methionine <-> 3 5-Methylthioadenosine + 4 proton + Nicotianamine  (cytoplasm)
   Genes: WP_002891871.1 or HK58_RS08405

26. methionine g lyase, EC 4.4.1.11
   Water + L-methionine -> 2-Oxobutanoate + Methanethiol + Ammonium  (cytoplasm)
   Genes: HK58_RS18780
   MetaNetX MNXR83302

27. L-methionine methanethiol-lyase
   L-methionine <-> 2-Aminobut-2-enoate + Methanethiol  (cytoplasm)
   Genes: HK58_RS18780

28. L-methionine-S-oxide reductase, reversible, EC 1.8.4.13, 1.8.4.14
   L-Methionine Sulfoxide + Reduced thioredoxin <-> Water + L-methionine + Oxidized thioredoxin  (cytoplasm)
   Genes: HK58_RS09790
   MetaNetX MNXR83306

29. Methionine Synthase, EC 2.1.1.13
   5-Methyltetrahydrofolate + L-homocysteine -> proton + L-methionine + 5,6,7,8-Tetrahydrofolate  (cytoplasm)
   Genes: 1284813.3.3132.peg
   Rhea 11175; KEGG R00946; MetaNetX MNXR101481

30. 5 methyltetrahydropteroyltriglutamate homocysteine S methyltransferase, EC 2.1.1.14
   5 Methyltetrahydropteroyltri L glutamate + L-homocysteine -> L-methionine + Tetrahydropteroyltri L glutamate  (cytoplasm)
   Genes: 1284813.3.2679_18.peg or 1284813.3.4103_18.peg or 1284813.3.4928_20.peg
   MetaNetX MNXR7613

31. 3-Mercaptolactate:NAD+ Oxidoreductase, EC 1.1.1.27
   3-Mercaptolactate + Nicotinamide adenine dinucleotide <-> proton + 3-mercaptopyruvate + Nicotinamide adenine dinucleotide - reduced  (cytoplasm)
   Genes: HK58_RS05660 or HK58_RS02340 or HK58_RS06640 or WP_002904491.1
   MetaNetX MNXR69411

32. 3-Mercaptopyruvate Sulfurtransferase, EC 2.8.1.2
   hydrogen cyanide + 3-mercaptopyruvate -> proton + Pyruvate + thiocyanate  (cytoplasm)
   Genes: WP_002895580.1 or HK58_RS01055
   KEGG R03106; MetaNetX MNXR101422

33. homoserine O-succinyltransferase, EC 2.3.1.46
   L-homoserine + Succinyl-CoA -> Coenzyme A + O-Succinyl-L-homoserine  (cytoplasm)
   Genes: 1284813.3.3137.peg
   MetaNetX MNXR3051

34. RE3009C
   Phosphoadenosine phosphosulfate + Reduced thioredoxin -> 2 proton + adenosine 3,5-bismonophosphate(4-) + Sulfite + Oxidized thioredoxin  (cytoplasm)
   Genes: (unknown gene and HK58_RS03000) or WP_020313703.1 or WP_004146572.1 or WP_016197771.1
   MetaNetX MNXR83571

35. Serine acetyltransferase (EC 2.3.1.30)
   Acetyl-CoA + L-serine -> O-Acetyl-L-serine + Coenzyme A  (cytoplasm)
   Genes: 1284813.3.4291_1.peg
   MetaNetX MNXR4808

36. L-Serine Ammonia-Lyase Ec:4.3.1.17
   L-serine -> Ammonium + Pyruvate  (cytoplasm)
   Genes: (HK58_RS15590 or HK58_RS19240) and (HK58_RS19240 or HK58_RS15590)
   MetaNetX MNXR84190

Genes: HK58_RS13645, HK58_RS06590, WP_002909005.1, WP_004151492.1, HK58_RS19875, WP_002890202.1, HK58_RS25710, WP_002893884.1, HK58_RS09400, WP_004151628.1, HK58_RS00920, WP_002891871.1, HK58_RS08405, HK58_RS22535, WP_004149836.1, WP_002882943.1, HK58_RS22625, WP_004150915.1, 1284813.3.145_7.peg, 1284813.3.3725_7.peg, 1284813.3.3733_5.peg, 1284813.3.889_8.peg, WP_002883310.1, HK58_RS17815, WP_002894357.1, HK58_RS17820, 1284813.3.248.peg, HK58_RS25670, WP_004144601.1, WP_002895580.1, HK58_RS01055, 1284813.3.3137.peg, HK58_RS05660, HK58_RS02340, HK58_RS06640, WP_002904491.1, HK58_RS07520, 1284813.3.3282.peg, HK58_RS18780, 1284813.3.3132.peg, HK58_RS09790, 1284813.3.2679_18.peg, 1284813.3.4103_18.peg, 1284813.3.4928_20.peg, HK58_RS03000, WP_020313703.1, WP_004146572.1, WP_016197771.1, HK58_RS14675, WP_002914351.1, 1284813.3.4291_1.peg, HK58_RS10640, WP_002907764.1, HK58_RS18565, HK58_RS17825, HK58_RS15590, HK58_RS19240